# Cardiolipin Biosynthesis CL(i-15:0/i-15:0/i-16:0/i-19:0) (PW539804)

Organism: Mus musculus
Category: Metabolic
Propagated by homology from PW451793

## Description
Cardiolipin (CL) is an important component of the inner mitochondrial membrane where it constitutes about 20% of the total lipid composition. It is essential for the optimal function of numerous enzymes that are involved in mitochondrial energy metabolism (Wikipedia). Cardiolipin biosynthesis occurs mainly in the mitochondria, but there also exists an alternative synthesis route for CDP-diacylglycerol that takes place in the endoplasmic reticulum. This second route may supplement this pathway. All membrane-localized enzymes are coloured dark green in the image. First, dihydroxyacetone phosphate (or glycerone phosphate) from glycolysis is used by the cytosolic enzyme glycerol-3-phosphate dehydrogenase [NAD(+)] to synthesize sn-glycerol 3-phosphate. Second, the mitochondrial outer membrane enzyme glycerol-3-phosphate acyltransferase esterifies an acyl-group to the sn-1 position of sn-glycerol 3-phosphate to form 1-acyl-sn-glycerol 3-phosphate (lysophosphatidic acid or LPA). Third, the enzyme 1-acyl-sn-glycerol-3-phosphate acyltransferase converts LPA into phosphatidic acid (PA or 1,2-diacyl-sn-glycerol 3-phosphate) by esterifying an acyl-group to the sn-2 position of the glycerol backbone. PA is then transferred to the inner mitochondrial membrane to continue cardiolipin synthesis. Fourth, magnesium-dependent phosphatidate cytidylyltransferase catalyzes the conversion of PA into CDP-diacylglycerol. Fifth, CDP-diacylglycerol--glycerol-3-phosphate 3-phosphatidyltransferase synthesizes phosphatidylglycerophosphate (PGP). Sixth, phosphatidylglycerophosphatase and protein-tyrosine phosphatase dephosphorylates PGP to form phosphatidylglycerol (PG). Last, cardiolipin synthase catalyzes the synthesis of cardiolipin by transferring a phosphatidyl group from a second CDP-diacylglycerol to PG. It requires a divalent metal cation cofactor.

## Reactions among these elements
1. Dihydroxyacetone phosphate + NADH => Glycerol 3-phosphate + NAD; catalysed by Glycerol-3-phosphate dehydrogenase [NAD(+)], cytoplasmic (Gpd1)
2. Isopentadecanoyl-CoA + Glycerol 3-phosphate => Coenzyme A + LysoPA(i-15:0/0:0); catalysed by Glycerol-3-phosphate acyltransferase

## Proteins
Glycerol-3-phosphate dehydrogenase [NAD(+)], cytoplasmic (Gpd1, P13707); Glycerol-3-phosphate dehydrogenase [NAD(+)], cytoplasmic (Gpd1, Q5DTS5); 1-Acyl-sn-glycerol-3-phosphate acyltransferase epsilon (Agpat5, Q9D1E8); 1-acyl-sn-glycerol-3-phosphate acyltransferase epsilon (Agpat5, Q8CGN6); Phosphatidate cytidylyltransferase 2 (Cds2, Q99L43); Phosphatidate cytidylyltransferase 2 (Cds2, Q6NSU1); CDP-diacylglycerol--glycerol-3-phosphate 3-phosphatidyltransferase, mitochondrial (Pgs1, Q8BHF7); CDP-diacylglycerol--glycerol-3-phosphate 3-phosphatidyltransferase, mitochondrial (Pgs1, Q8R4R7); Phosphatidylglycerophosphatase and protein-tyrosine phosphatase 1 (Ptpmt1, Q66GT5); Phosphatidylglycerophosphatase and protein-tyrosine phosphatase 1 (Ptpmt1, Q9D622); Glycerol-3-phosphate acyltransferase; Cardiolipin synthase

## Genes in the diagram
Gpam, Crls1

## Metabolites
CDP-DG(i-15:0/i-15:0); CDP-DG(i-16:0/i-19:0); Coenzyme A; Cytidine monophosphate; Cytidine triphosphate; Dihydroxyacetone phosphate; Glycerol 3-phosphate; Hydrogen Ion; Isopentadecanoyl-CoA; LysoPA(i-15:0/0:0); NAD; NADH; PA(i-15:0/i-15:0); PG(16:0/16:0); Phosphate; Pyrophosphate; Water